Pentose and glucuronate interconversions in Staphylococcus aureus M0001
Subsystem of AGORA2 Staphylococcus aureus M0001, a genome-scale metabolic model of Staphylococcus aureus M0001, version 2.01. It holds 3 reactions and 3 genes.

1. L-arabinitol:NADP oxidoreductase, EC 1.1.1.21
   L-arabinitol + NADP+ <-> L-arabinose + H+ + NADPH  (cytosol)
   Genes: SWC_RS10540 or SWC_RS05085

2. L-ribulose-5-phosphate 3-epimerase, EC 5.1.3.22, 5.-.-.-
   L-Ribulose 5-phosphate <-> L-Xylulose 5-phosphate  (cytosol)
   Genes: 1157004.3.1873_38.peg

3. UDPglucoseNAD+ oxidoreductase, EC 1.1.1.22
   H2O + 2 NAD+ + UDPglucose <-> 3 H+ + 2 NADH + UDP-D-glucuronate  (cytosol)

Genes: SWC_RS10540, SWC_RS05085, 1157004.3.1873_38.peg